Alternate Carbon Metabolism in Chryseobacterium solincola DSM 22468
Subsystem of EMBL GEMs Chryseobacterium solincola DSM 22468, a genome-scale metabolic model of Chryseobacterium solincola DSM 22468. It holds 49 reactions and 43 genes.
The model file names no subsystems; reactions are grouped by the subsystem or pathway that their identifiers have in BiGG, VMH, KEGG or MetaCyc, so a group may be only a fragment of its pathway.

reaction | equation | compartment | EC | gene rule | PMID
5DGLCNR: 5-dehydro-D-gluconate reductase | 5-Dehydro-D-gluconate + H+ + NADPH <=> D-Gluconate + NADP+ | cytosol | 1.1.1.69 | WP_039341642.1 | -
A5PISO: Arabinose-5-phosphate isomerase | D-Ribulose 5-phosphate <=> D-Arabinose 5-phosphate | cytosol | 5.3.1.13 | WP_039344331.1 | -
AAMYL: Alpha-amylase | 1,4-alpha-D-glucan => Maltohexaose | cytosol | - | WP_039342607.1 | -
MOTS3: Maltooligosyltrehalose synthase (maltohexaose) | Maltohexaose => Maltotetraosyltrehalose | cytosol | - | - | -
MOTH3: Maltooligosyltrehalose trehalohydrolase (maltotetraosyltrehalose) | H2O + Maltotetraosyltrehalose => Maltotetraose + Trehalose | cytosol | - | WP_039345554.1 | -
MLTG2: Maltodextrin glucosidase (maltotetraose) | H2O + Maltotetraose => D-Glucose + Maltotriose | cytosol | - | WP_039345356.1 | -
MLTG1: Maltodextrin glucosidase (maltotriose) | H2O + Maltotriose => D-Glucose + Maltose | cytosol | 3.2.1.20 | WP_039345356.1 | -
MTI: Maltose trehalose isomerase | Trehalose <=> Maltose | cytosol | 5.4.99.16 | WP_039346419.1 | -
AAMYLpp: Alpha-amylase (periplasm) | 1,4-alpha-D-glucan => Maltohexaose | periplasm | - | WP_039343919.1 | -
ALCD1: Alcohol dehydrogenase (methanol) | Methanol + NAD+ <=> Formaldehyde + H+ + NADH | cytosol | 1.1.1.244 | WP_039343689.1 | -
ALDD3y: Aldehyde dehydrogenase (propanal, NADP) | H2O + NADP+ + Propanal => 2 H+ + NADPH + Propionate (n-C3:0) | cytosol | - | WP_039345724.1 | -
ACCOAL: Acetate-CoA ligase (ADP-forming) | ATP + CoA + Propionate (n-C3:0) => ADP + Phosphate + Propanoyl-CoA | cytosol | 6.2.1.13 | WP_039345219.1 | -
MCITS: 2-methylcitrate synthase | H2O + Oxaloacetate + Propanoyl-CoA => 2-Methylcitrate + CoA + H+ | cytosol | 2.3.3.5 | - | -
MCITD: 2-methylcitrate dehydratase | 2-Methylcitrate => Cis-2-Methylaconitate + H2O | cytosol | 4.2.1.79 | - | -
MICITDr: 2-methylisocitrate dehydratase | Cis-2-Methylaconitate + H2O <=> Methylisocitrate | cytosol | 4.2.1.99 | WP_039344363.1 | -
MCITL2: Methylisocitrate lyase | Methylisocitrate <=> Pyruvate + Succinate | cytosol | 4.1.3.30 | - | -
ALDD4: Aldehyde dehydrogenase (butanal, NAD) | Butanal + H2O + NAD+ => Butyrate (n-C4:0) + 2 H+ + NADH | cytosol | - | WP_039345724.1 | -
BUTAFDOR: Butyraldehyde:ferredoxin oxidoreductase | Butanal + H2O + Ferredoxin (oxidized form 4:2) <=> Butyrate (n-C4:0) + 3 H+ + Ferredoxin (reduced form 4:2) | cytosol | - | - | -
VOR3b: 3-methyl-2-oxopentanoate dehydrogenase (ferredoxin) | (S)-3-Methyl-2-oxopentanoate + CoA + Ferredoxin (oxidized form 4:2) <=> CO2 + H+ + 2-Methylbutanoyl-CoA + Ferredoxin (reduced form 4:2) | cytosol | - | - | -
ARABDI: L-fucose isomerase | D Arabinose <=> D-Ribulose | cytosol | 5.3.1.3 | WP_039340741.1 | -
DRBK: Deoxyribokinase | ATP + Deoxyribose => 2-Deoxy-D-ribose 5-phosphate + ADP + H+ | cytosol | 2.7.1.15 | WP_039341672.1 | -
DRPA: Deoxyribose-phosphate aldolase | 2-Deoxy-D-ribose 5-phosphate => Acetaldehyde + Glyceraldehyde 3-phosphate | cytosol | 4.1.2.4 | WP_052252128.1 | -
ALDD2x: Aldehyde dehydrogenase (acetaldehyde, NAD) | Acetaldehyde + H2O + NAD+ => Acetate + 2 H+ + NADH | cytosol | 1.2.1.5 | WP_039343996.1 or WP_039345180.1 or WP_039345724.1 or (WP_039343996.1 and WP_039345724.1) | -
ALDD2y: Aldehyde dehydrogenase (acetaldehyde, NADP) | Acetaldehyde + H2O + NADP+ => Acetate + 2 H+ + NADPH | cytosol | 1.2.1.5 | WP_039345724.1 | -
TGBPA: Tagatose-bisphosphate aldolase | D-Tagatose 1,6-biphosphate <=> Dihydroxyacetone phosphate + Glyceraldehyde 3-phosphate | cytosol | 4.1.2.40 | - | -
G3PD2: Glycerol-3-phosphate dehydrogenase (NADP) | Glycerol 3-phosphate + NADP+ <=> Dihydroxyacetone phosphate + H+ + NADPH | cytosol | 1.1.1.94 | WP_052252191.1 | -
GAL1PPpp: D-galactose 1-phosphatase | Alpha-D-Galactose 1-phosphate + H2O => D-Galactose + Phosphate | periplasm | 3.1.3.94 | WP_039343977.1 | -
GALKr: Galactokinase | ATP + D-Galactose <=> ADP + Alpha-D-Galactose 1-phosphate + H+ | cytosol | 2.7.1.6 | - | -
GLTPD: Galactitol-1-phosphate dehydrogenase | Galactitol 1-phosphate + NAD+ <=> H+ + NADH + D-Tagatose 6-phosphate | cytosol | 1.1.1.251, 1.1.1. | - | -
PFK_2: Phosphofructokinase | ATP + D-Tagatose 6-phosphate => ADP + H+ + D-Tagatose 1,6-biphosphate | cytosol | 2.7.1.56 | WP_039345549.1 | -
LCADi: Lactaldehyde dehydrogenase | H2O + L-Lactaldehyde + NAD+ => 2 H+ + L-Lactate + NADH | cytosol | 1.2.1.22 | WP_039345724.1 | -
LCARS: Lacaldehyde reductase (S-propane-1,2-diol forming) | H+ + L-Lactaldehyde + NADH <=> (S)-Propane-1,2-diol + NAD+ | cytosol | 1.1.1.77 | WP_039343996.1 | -
MMM: Methylmalonyl-CoA mutase | Succinyl-CoA => (S)-Methylmalonyl-CoA | cytosol | - | WP_039342156.1 | -
MMCD: Methylmalonyl-CoA decarboxylase | H+ + (S)-Methylmalonyl-CoA => CO2 + Propanoyl-CoA | cytosol | 4.1.1.9 | - | -
MME: Methylmalonyl-CoA epimerase | (R)-Methylmalonyl-CoA <=> (S)-Methylmalonyl-CoA | cytosol | 5.1.99.1 | WP_039345365.1 | -
MMM2: Methylmalonyl-CoA mutase | Succinyl-CoA => (R)-Methylmalonyl-CoA | cytosol | 5.4.99.2 | WP_039342156.1 or (WP_039342156.1 and WP_039344206.1) | -
PACCOAL: Phenylacetate-CoA ligase | ATP + CoA + Phenylacetic acid => AMP + Phenylacetyl-CoA + Diphosphate | cytosol | 6.2.1.30 | WP_039343202.1 | -
PACCOAE: Ring 1,2-phenylacetyl-CoA epoxidase (NADPH) | H+ + NADPH + O2 + Phenylacetyl-CoA => H2O + NADP+ + Ring 1,2-epoxyphenylacetyl-CoA | cytosol | - | WP_039341363.1 and WP_039341366.1 and WP_039341370.1 and WP_039341704.1 and WP_039344202.1 | -
REPHACCOAI: Ring 1,2-epoxyphenylacetyl-CoA isomerase (oxepin-CoA forming) | Ring 1,2-epoxyphenylacetyl-CoA <=> 2-oxepin-2(3H)-ylideneacetyl-CoA | cytosol | - | WP_039341372.1 | -
OXCOAHDH: Oxepin-CoA hydrolase/ 3-oxo-5,6-dehydrosuberyl-CoA semialdehyde dehydrogenase (NADP+) | 2-oxepin-2(3H)-ylideneacetyl-CoA + 2 H2O + NADP+ => 3-oxo-5,6-dehydrosuberyl-CoA + 2 H+ + NADPH | cytosol | - | WP_039341480.1 | -
OXDHCOAT: 3-oxo-5,6-dehydrosuberyl-CoA thiolase | 3-oxo-5,6-dehydrosuberyl-CoA + CoA => 2,3-dehydroadipyl-CoA + Acetyl-CoA | cytosol | 2.3.1.223 | WP_039341372.1 and WP_039344309.1 | -
DHACOAH: 2,3-dehydroadipyl-CoA hydratase | 2,3-dehydroadipyl-CoA + H2O <=> (3S)-3-Hydroxyadipyl-CoA | cytosol | 4.2.1.17 | - | -
HADPCOADH3: 3-hydroxyadipyl-CoA dehydrogenase (NAD+) | (3S)-3-Hydroxyadipyl-CoA + NAD+ <=> H+ + NADH + 3-Oxoadipyl-CoA | cytosol | 1.1.1.35 | WP_084060819.1 | -
PGMT: Phosphoglucomutase | D-Glucose 1-phosphate <=> D-Glucose 6-phosphate | cytosol | 5.4.2.5 | WP_039341658.1 or WP_039344595.1 | -
PMANM: Phosphomannomutase | D-Mannose 1-phosphate <=> D-Mannose 6-phosphate | cytosol | 5.4.2.8 | WP_039342321.1 or WP_039344762.1 | -
MAN6PI: Mannose-6-phosphate isomerase | D-Mannose 6-phosphate <=> D-Fructose 6-phosphate | cytosol | 5.3.1.8 | WP_039340701.1 or WP_039341238.1 | -
RBK: Ribokinase | ATP + D-Ribose => ADP + H+ + Alpha-D-Ribose 5-phosphate | cytosol | 2.7.1.15 | WP_039341672.1 | -
TRE6PH: Trehalose-6-phosphate hydrolase | H2O + Alpha,alpha'-Trehalose 6-phosphate => D-Glucose 6-phosphate + D-Glucose | cytosol | 3.2.1.93 | WP_039346419.1 | -
UDPG4E: UDPglucose 4-epimerase | UDPglucose <=> UDPgalactose | cytosol | 5.1.3.2 | WP_039343228.1 or WP_039343872.1 or WP_039344966.1 or WP_039345706.1 or WP_052252160.1 | -